Galactose metabolism in Neisseria lactamica
Subsystem of 486.36 (emmamglass/PATHGENN), a genome-scale metabolic model of Neisseria lactamica. It holds 3 reactions and 3 genes.
The model file names no subsystems; reactions are grouped by the subsystem or pathway that their identifiers have in BiGG, VMH, KEGG or MetaCyc, so a group may be only a fragment of its pathway.
The model names genes by KEGG entries, such as nla:NLA_0350. These are probably homologs, not this organism's own genes.

- UDP-glucose ⇌ UDP-galactose in the cytosol. 4-epimerase (EC 5.1.3.2), encoded by nla:NLA_0350.
- Sucrose + H2O ⇌ D-Fructose + ALPHA-D-GLUCOSE in the cytosol. Sucrose Alpha-Glucohydrolase (EC 3.2.1.10, 3.2.1.20, 3.2.1.26), encoded by laci:CW733_16145.
- beta-Lactose + H2O ⇌ beta D-Galactose + ALPHA-D-GLUCOSE in the cytosol. Lactose galactohydrolase (EC 3.2.1.108), encoded by nla:NLA_6390.

Genes: nla:NLA_0350, laci:CW733_16145, nla:NLA_6390